16bestgem Ectocarpus sp7: genome-scale metabolic model of Ectocarpus (continued)
- retinol biosynthesis: 2, 11
- 4-hydroxycoumarin and dicoumarol biosynthesis: 2, 4
- thymine degradation: 2, 2
- ceramide degradation: 2, 4
- farnesylcysteine salvage pathway: 2, 2
- arachidonate biosynthesis I (6-desaturase, lower eukaryotes): 2, 5
- cholesterol biosynthesis III (via desmosterol): 2, 4
- spermine and spermidine degradation I: 2, 6
- globo-series glycosphingolipids biosynthesis: 2, 2
- ganglio-series glycosphingolipids biosynthesis: 2, 2
- L-ascorbate degradation II (bacterial, aerobic): 2, 5
- thiamine diphosphate biosynthesis III (Staphylococcus): 2, 5
- long chain fatty acid ester synthesis (engineered): 2, 35
- lipoate biosynthesis and incorporation III (Bacillus): 2, 22
- nicotine degradation I (pyridine pathway): 2, 6
- jasmonic acid biosynthesis: 2, 7
- pinolenate and coniferonate biosynthesis: 2, 3
- L-phenylalanine degradation V: 2, 5
- ethylene biosynthesis II (microbes): 2, 2
- L-proline degradation I: 2, 2
- 5'-deoxyadenosine degradation I: 2, 3
- [2Fe-2S] iron-sulfur cluster biosynthesis: 2, 6
- 7-(3-amino-3-carboxypropyl)-wyosine biosynthesis: 2, 5
- wybutosine biosynthesis: 2, 2
- N6-L-threonylcarbamoyladenosine37-modified tRNA biosynthesis: 2, 4
- L-ascorbate biosynthesis V (euglena, D-galacturonate pathway): 2, 4
- phospholipid remodeling (phosphatidate, yeast): 2, 36
- L-methionine degradation II: 2, 3
- felinine and 3-methyl-3-sulfanylbutan-1-ol biosynthesis: 2, 3
- L-serine degradation: 2, 3
- D-serine degradation: 2, 3
- L-cysteine degradation II: 2, 3
- L-tryptophan degradation II (via pyruvate): 2, 3
- sphingolipid biosynthesis (mammals): 2, 6
- sphingomyelin metabolism: 2, 6
- gliotoxin biosynthesis: 2, 9
- starch degradation I: 2, 8
- nitrate reduction X (dissimilatory, periplasmic): 2, 23
- protein SAMPylation and SAMP-mediated thiolation: 2, 4
- protein NEDDylation: 2, 6
- adenosylcobalamin salvage from cobalamin: 2, 0
- ophthalmate biosynthesis: 2, 5
- bryostatin biosynthesis: 2, 1
- pederin biosynthesis: 2, 1
- mitochondrial L-carnitine shuttle: 2, 5
- lipid A-core biosynthesis (P. gingivalis): 2, 1
- dZTP biosynthesis: 2, 6
- (3R)-N-[(2S)-1-hydroxy-6-[(3R)-3-isocyanobutanamido]hexan-2-yl]-3-isocyanobutanamide biosynthesis: 2, 1
- tRNA-uridine 2-thiolation and selenation (bacteria): 2, 9
- propanoyl-CoA degradation II: 2, 6
- bacteriochlorophyll a biosynthesis: 2, 2
- chlorophyll a biosynthesis I: 2, 2
- chlorophyll a biosynthesis II: 2, 3
- acrylate degradation: 2, 6
- trehalose biosynthesis II: 2, 17
- chlorophyll cycle: 2, 1
- VTC2 cycle: 2, 3
- extended VTC2 cycle: 2, 3
- capsanthin and capsorubin biosynthesis: 2, 4
- molybdenum cofactor biosynthesis: 2, 6
- icosapentaenoate biosynthesis I (lower eukaryotes): 2, 5
- chlorosalicylate degradation: 2, 5
- queuosine biosynthesis: 2, 8
- lipoate biosynthesis and incorporation II: 2, 40
- cyanate degradation: 2, 6
- theophylline degradation: 2, 4
- lipoate biosynthesis and incorporation I: 2, 22
- delta-carotene biosynthesis: 2, 1
- beta-carotene biosynthesis: 2, 1
- isorenieratene biosynthesis I (actinobacteria): 2, 1
- ergosterol biosynthesis I: 2, 5
- salidroside biosynthesis: 2, 11
- betaxanthin biosynthesis: 2, 11
- spermidine biosynthesis I: 2, 12
- spermine biosynthesis: 2, 11
- assimilatory sulfate reduction II: 2, 8
- thiamine salvage II: 2, 3
- thiamine diphosphate biosynthesis IV (eukaryotes): 2, 5
- trehalose biosynthesis I: 2, 17
- UDP-N-acetyl-alpha-D-mannosaminouronate biosynthesis: 2, 2
- L-malate degradation II: 1, 6
- L-carnitine degradation III: 1, 6
- gamma-butyrobetaine degradation: 1, 3
- oleate biosynthesis II (animals and fungi): 1, 7
- gamma-linolenate biosynthesis II (animals): 1, 2
- crepenynate biosynthesis: 1, 2
- 2,4-dinitrotoluene degradation: 1, 4
- pyruvate fermentation to opines: 1, 1
- 1,3-beta-D-glucan biosynthesis: 1, 12
- mRNA capping II: 1, 2
- cyclopropane fatty acid (CFA) biosynthesis: 1, 2
- aucuparin biosynthesis: 1, 4
- phosphatidylcholine biosynthesis VII: 1, 9
- wax esters biosynthesis I: 1, 9
- phytochelatins biosynthesis: 1, 2
- chondroitin biosynthesis: 1, 2
- protein N-glycosylation processing of proteins targeted for retention in cellular organelles (cis-Golgi, yeast): 1, 4
- protein N-glycosylation processing of mannoproteins (cis-Golgi, yeast): 1, 4
- homogalacturonan biosynthesis: 1, 1
- neurosporene biosynthesis: 1, 2
- lycopadiene biosynthesis: 1, 2
- 2-aminoethylphosphonate degradation I: 1, 2
- 2-aminoethylphosphonate biosynthesis: 1, 2
- 2-aminoethylphosphonate degradation II: 1, 2
- L-homophenylalanine biosynthesis: 1, 2
- NAD biosynthesis III (from nicotinamide): 1, 4
- NAD salvage pathway IV (from nicotinamide riboside): 1, 4
- alpha-dystroglycan glycosylation: 1, 1
- phosphatidylinositol biosynthesis II (eukaryotes): 1, 2
- quinate degradation II: 1, 3
- quinate degradation I: 1, 3
- gallate biosynthesis: 1, 3
- tRNA splicing II: 1, 12
- 2-deoxy-D-glucose 6-phosphate degradation: 1, 4
- protein N-glycosylation processing phase (yeast): 1, 6
- chitin degradation II (Vibrio): 1, 4
- chitin degradation III (Serratia): 1, 4
- cellulose and hemicellulose degradation (cellulolosome): 1, 2
- nicotinate degradation III: 1, 5
- 2-aminophenol degradation: 1, 3
- 2-amino-3-carboxymuconate semialdehyde degradation to 2-hydroxypentadienoate: 1, 3
- roxarsone degradation I: 1, 9
- arsenate detoxification II: 1, 9
- arsenate detoxification III (mycothiol): 1, 9
- curcuminoid biosynthesis: 1, 1
- 4-coumarate degradation (aerobic): 1, 1
- 6-gingerol analog biosynthesis (engineered): 1, 1
- umbelliferone biosynthesis: 1, 1
- avenanthramide biosynthesis: 1, 1
- 4-coumarate degradation (anaerobic): 1, 1
- phaselate biosynthesis: 1, 1
- 4-hydroxybenzoate biosynthesis III (plants): 1, 1
- aminopropanol phosphate biosynthesis I: 1, 1
- 4-hydroxy-4-methyl-L-glutamate biosynthesis: 1, 1
- alginate degradation: 1, 1
- ent-kaurene biosynthesis I: 1, 1
- L-methionine salvage cycle II (plants): 1, 2
- S-methyl-5'-thioadenosine degradation II: 1, 1
- PWY-8140: 1, 5
- vancomycin resistance II: 1, 5
- S-methyl-5-thio-alpha-D-ribose 1-phosphate degradation III: 1, 2
- S-methyl-5-thio-alpha-D-ribose 1-phosphate degradation II: 1, 2
- patulin biosynthesis: 1, 1
- 8-amino-7-oxononanoate biosynthesis III: 1, 3
- PWY-8328: 1, 6
- cis-genanyl-CoA degradation: 1, 6
- acetate conversion to acetyl-CoA: 1, 6
- glycine degradation (Stickland reaction): 1, 2
- pyruvate fermentation to (R)-acetoin II: 1, 1
- isopropanol biosynthesis (engineered): 1, 10
- polyhydroxybutanoate biosynthesis: 1, 10
- pyruvate fermentation to acetone: 1, 10
- ketolysis: 1, 10
- acetoacetate degradation (to acetyl CoA): 1, 10
- jadomycin biosynthesis: 1, 5
- fatty acid biosynthesis initiation (type I): 1, 5
- orcinol degradation: 1, 1
- phosphate acquisition: 1, 28
- alkane biosynthesis I: 1, 1
- 4-aminobenzoate biosynthesis II: 1, 2
- purine deoxyribonucleosides degradation I: 1, 8
- purine deoxyribonucleosides degradation II: 1, 8
- adenine and adenosine salvage V: 1, 8
- adenine and adenosine salvage VI: 1, 1
- autoinducer AI-2 biosynthesis I: 1, 1
- autoinducer AI-2 biosynthesis II (Vibrio): 1, 1
- adenine and adenosine salvage II: 1, 1
- adenine and adenosine salvage I: 1, 1
- glycine biosynthesis III: 1, 8
- L-alanine degradation III: 1, 7
- L-alanine biosynthesis II: 1, 7
- PWY-8189: 1, 7
- acetaldehyde biosynthesis I: 1, 7
- pyruvate fermentation to ethanol I: 1, 7
- pyruvate fermentation to ethanol III: 1, 7
- ethanol degradation I: 1, 7
- pyruvate fermentation to ethanol II: 1, 7
- octane oxidation: 1, 1
- allantoin degradation to ureidoglycolate I (urea producing): 1, 4
- melibiose degradation: 1, 3
- L-threonine degradation III (to methylglyoxal): 1, 7
- 4-hydroxy-2(1H)-quinolone biosynthesis: 1, 4
- acridone alkaloid biosynthesis: 1, 4
- arginine dependent acid resistance: 1, 1
- hydroxycinnamic acid serotonin amides biosynthesis: 1, 8
- secologanin and strictosidine biosynthesis: 1, 8
- beta-carboline biosynthesis: 1, 8
- L-asparagine biosynthesis I: 1, 4
- L-glutamate degradation II: 1, 6
- L-aspartate biosynthesis: 1, 6
- L-aspartate degradation I: 1, 6
- superpathway of L-aspartate and L-asparagine biosynthesis: 1, 3
- L-asparagine degradation I: 1, 3
- acetyl-CoA biosynthesis III (from citrate): 1, 1
- ATP biosynthesis: 1, 31
- choline degradation I: 1, 2
- glycine betaine biosynthesis III (plants): 1, 2
- choline degradation IV: 1, 2
- glycine betaine biosynthesis I (Gram-negative bacteria): 1, 2
- glycine betaine biosynthesis II (Gram-positive bacteria): 1, 2
- L-isoleucine degradation II: 1, 4
- PWY-8184: 1, 4
- L-leucine degradation IV (Stickland reaction): 1, 4
- L-leucine degradation V (oxidative Stickland reaction): 1, 4
- L-leucine degradation III: 1, 4
- L-valine degradation III (oxidative Stickland reaction): 1, 4
- L-valine degradation II: 1, 4
- L-alanine biosynthesis I: 1, 4
- 3-chlorocatechol degradation II (ortho): 1, 4
- 4-chlorocatechol degradation: 1, 4
- carnosine biosynthesis: 1, 7
- methanol oxidation to formaldehyde IV: 1, 18
- CDP-diacylglycerol biosynthesis II: 1, 9
- CDP-diacylglycerol biosynthesis III: 1, 9
- cellulose biosynthesis: 1, 20
- bacilysin biosynthesis: 1, 1
- salinosporamide A biosynthesis: 1, 1
- citrate degradation: 1, 1
- creatine-phosphate biosynthesis: 1, 3
- PWY-8028: 1, 3
- mangrove triterpenoid biosynthesis: 1, 3
- L-cysteine degradation I: 1, 4
- pyrimidine ribonucleosides salvage III: 1, 2
- pyrimidine nucleobases salvage II: 1, 2
- pyrimidine ribonucleosides salvage II: 1, 3
- arsenite oxidation I (respiratory): 1, 3
- arsenite to oxygen electron transfer (via azurin): 1, 3
- methylglyoxal degradation VI: 1, 5
- 2'-deoxy-alpha-D-ribose 1-phosphate degradation: 1, 1
- D-arabinose degradation II: 1, 1
- D-arabinose degradation V: 1, 1
- D-galactonate degradation: 1, 1
- L-glucose degradation: 1, 1
- hypusine biosynthesis: 1, 2
- biotin biosynthesis from 8-amino-7-oxononanoate II: 1, 4
- 1,4-dichlorobenzene degradation: 1, 4
- vancomycin resistance I: 1, 8
- PWY-8274: 1, 8
- dTDP-L-olivose biosynthesis: 1, 6
- dTDP-D-beta-fucofuranose biosynthesis: 1, 6
- dTDP-D-ravidosamine and dTDP-4-acetyl-D-ravidosamine biosynthesis: 1, 6
- dTDP-3-acetamido-3,6-dideoxy-alpha-D-glucose biosynthesis: 1, 6
- dTDP-3-acetamido-alpha-D-fucose biosynthesis: 1, 6
- dTDP-N-acetylthomosamine biosynthesis: 1, 6
- dTDP-D-desosamine biosynthesis: 1, 6
- dTDP-D-olivose, dTDP-D-oliose and dTDP-D-mycarose biosynthesis: 1, 6
- dTDP-L-megosamine biosynthesis: 1, 6
- dTDP-6-deoxy-alpha-D-allose biosynthesis: 1, 6
- dTDP-D-forosamine biosynthesis: 1, 6
- dTDP-alpha-D-mycaminose biosynthesis: 1, 6
- dTDP-beta-L-digitoxose biosynthesis: 1, 6
- dTDP-L-mycarose biosynthesis: 1, 6
- dTDP-beta-L-4-epi-vancosamine biosynthesis: 1, 6
- dTDP-N-acetylviosamine biosynthesis: 1, 6
- pyrimidine deoxyribonucleotides dephosphorylation: 1, 27
- thiazole component of thiamine diphosphate biosynthesis II: 1, 4
- fatty acid beta-oxidation III (unsaturated, odd number): 1, 4
- unsaturated, even numbered fatty acid beta-oxidation: 1, 14
- estradiol biosynthesis I (via estrone): 1, 5
- fusicoccin A biosynthesis: 1, 9
- ophiobolin F biosynthesis: 1, 9
- geranylgeranyl diphosphate biosynthesis: 1, 9
- brassicicene C biosynthesis: 1, 9
- paspaline biosynthesis: 1, 9
- plaunotol biosynthesis: 1, 9
- nitrate reduction VI (assimilatory): 1, 2
- sucrose degradation I (sucrose phosphotransferase): 1, 4
- sucrose degradation VII (sucrose 3-dehydrogenase): 1, 4
- GDP-L-colitose biosynthesis: 1, 2
- GDP-D-perosamine biosynthesis: 1, 2
- GDP-mycosamine biosynthesis: 1, 2
- GDP-L-fucose biosynthesis I (from GDP-D-mannose): 1, 2
- GDP-N-formyl-alpha-D-perosamine biosynthesis: 1, 2
- PWY-8225: 1, 2
- trehalose degradation IV: 1, 6
- trehalose degradation I (low osmolarity): 1, 6
- D-gluconate degradation: 1, 1
- L-idonate degradation: 1, 1
- glucose degradation (oxidative): 1, 5
- L-ascorbate biosynthesis VI (engineered pathway): 1, 5
- L-glutamate degradation X: 1, 3
- L-glutamate biosynthesis II: 1, 3
- L-glutamate degradation I: 1, 3
- ethene biosynthesis IV (engineered): 1, 3
- 4-aminobutanoate degradation V: 1, 3
- L-glutamate biosynthesis V: 1, 5
- L-glutamate biosynthesis IV: 1, 4
- L-glutamine degradation II: 1, 4
- L-aspartate degradation III (anaerobic): 1, 5
- ammonia assimilation cycle III: 1, 5
- L-aspartate degradation II (aerobic): 1, 5
- L-glutamine biosynthesis I: 1, 5
- homoglutathione biosynthesis: 1, 3
- ergothioneine biosynthesis I (bacteria): 1, 3
- L-glutamate biosynthesis III: 1, 3
- glycerol degradation II: 1, 1
- cylindrospermopsin biosynthesis: 1, 1
- guadinomine B biosynthesis: 1, 1
- glycolate and glyoxylate degradation I: 1, 1
- glycolate and glyoxylate degradation III: 1, 1
- glycine biosynthesis I: 1, 3
- geranyl diphosphate biosynthesis: 1, 38
- viridicatumtoxin biosynthesis: 1, 38
- linalool biosynthesis I: 1, 38
- ipsdienol biosynthesis: 1, 38
- (3S)-linalool biosynthesis: 1, 38
- (3R)-linalool biosynthesis: 1, 38
- preQ0 biosynthesis: 1, 4
- tetrahydromonapterin biosynthesis: 1, 4
- L-arginine degradation X (arginine monooxygenase pathway): 1, 3
- guanine and guanosine salvage: 1, 1
- 6-hydroxymethyl-dihydropterin diphosphate biosynthesis V (Pyrococcus): 1, 2
- heme a biosynthesis: 1, 1
- histamine biosynthesis: 1, 1
- acyl carrier protein activation: 1, 2
- acyl carrier protein metabolism: 1, 2
- cytochrome c biogenesis (system III type): 1, 2
- cytochrome c biogenesis (system II type): 1, 2
- coenzyme B biosynthesis: 1, 3
- dhurrin degradation: 1, 1
- mevalonate degradation: 1, 2
- L-serine biosynthesis II: 1, 5
- 2,3-dihydroxybenzoate biosynthesis: 1, 8
- salicylate biosynthesis I: 1, 8
- salicylate biosynthesis II: 1, 8
- 3,6-anhydro-alpha-L-galactopyranose degradation: 1, 1
- 4-deoxy-L-threo-hex-4-enopyranuronate degradation: 1, 1
- Entner-Doudoroff shunt: 1, 1
- D-glucosaminate degradation: 1, 1
- D-galacturonate degradation I: 1, 1
- D-fructuronate degradation: 1, 1
- CMP-legionaminate biosynthesis I: 1, 4
- methylglyoxal degradation V: 1, 2
- L-arabinose degradation II: 1, 7
- lanosterol biosynthesis: 1, 3
- divinyl ether biosynthesis II: 1, 3
- fatty acid biosynthesis (plant mitochondria): 1, 1
- mupirocin biosynthesis: 1, 1
- tetracenomycin C biosynthesis: 1, 2
- D-mannose degradation I: 1, 6
- mannitol degradation II: 1, 6
- mannitol biosynthesis: 1, 6
- PWY3O-1743: 1, 6
- L-cysteine degradation III: 1, 6
- phenylmercury acetate degradation: 1, 2
- conversion of succinate to propanoate: 1, 16
- S-methyl-5'-thioadenosine degradation IV: 1, 1
- S-methyl-L-methionine cycle: 1, 8
- di-myo-inositol phosphate biosynthesis: 1, 2
- mycothiol biosynthesis: 1, 2
- myo-inositol degradation II: 1, 6
- PWY-8148: 1, 12
- NADH to cytochrome bo oxidase electron transfer I: 1, 37
- NADH to cytochrome bd oxidase electron transfer I: 1, 37
- menaquinol-4 biosynthesis II: 1, 15
- N-acetylneuraminate and N-acetylmannosamine degradation I: 1, 1
- aromatic polyketides biosynthesis: 1, 4
- nitrifier denitrification: 1, 4
- ammonia oxidation II (anaerobic): 1, 4
- nitrate reduction VII (denitrification): 1, 4
- nitrite-dependent anaerobic methane oxidation: 1, 4
- L-ornithine degradation II (Stickland reaction): 1, 2
- L-proline biosynthesis II (from arginine): 1, 1
- L-ornithine degradation I (L-proline biosynthesis): 1, 1
- oxalate degradation VI: 1, 1
- chloramphenicol biosynthesis: 1, 6
- phosphopantothenate biosynthesis II: 1, 3
- superpathway of coenzyme A biosynthesis III (mammals): 1, 3
- D-sorbitol biosynthesis I: 1, 6
- sucrose biosynthesis III: 1, 6
- chitin derivatives degradation: 1, 13
- sulfolactate degradation II: 1, 2
- sulfoacetaldehyde degradation I: 1, 2
- peptidoglycan biosynthesis I (meso-diaminopimelate containing): 1, 1
- CDP-6-deoxy-D-gulose biosynthesis: 1, 7
- starch degradation III: 1, 7
- glucosylglycerol biosynthesis: 1, 7
- cyclic electron flow: 1, 1
- L-phenylalanine biosynthesis III (cytosolic, plants): 1, 3
- 3-dimethylallyl-4-hydroxybenzoate biosynthesis: 1, 1
- glutathione-glutaredoxin redox reactions: 1, 0
- (S)-propane-1,2-diol degradation: 1, 2
- protein citrullination: 1, 1
- PRPP biosynthesis: 1, 5
- protective electron sinks in the thylakoid membrane (PSII to PTOX): 1, 3
- N-methyl-Δ1-pyrrolinium cation biosynthesis: 1, 2
- superpathway of glycolysis, pyruvate dehydrogenase, TCA, and glyoxylate bypass: 1, 6
- rutin degradation: 1, 1
- 2,5-xylenol and 3,5-xylenol degradation: 1, 5
- 3-methylthiopropanoate biosynthesis: 1, 6
- coenzyme M biosynthesis I: 1, 1
- acrylonitrile degradation I: 1, 3
- adenosylcobinamide-GDP biosynthesis from cobyrinate a,c-diamide: 1, 0
- hydrogen to fumarate electron transfer: 1, 6
- NADH to fumarate electron transfer: 1, 6
- 5,6-dimethylbenzimidazole biosynthesis I (aerobic): 1, 3
- roseoflavin biosynthesis: 1, 3
- ribose phosphorylation: 1, 9
- gentisate degradation I: 1, 1
- 5-nitroanthranilate degradation: 1, 1
- jasmonoyl-L-isoleucine inactivation: 1, 1
- phosphatidylserine biosynthesis I: 1, 2
- myxol-2' fucoside biosynthesis: 1, 1
- sorgoleone biosynthesis: 1, 7
- methyl indole-3-acetate interconversion: 1, 3
- esterified suberin biosynthesis: 1, 1
- quercetin glucoside biosynthesis (Allium): 1, 1
- L-phenylalanine degradation II (anaerobic): 1, 6
- L-phenylalanine degradation VI (Stickland reaction): 1, 6
- phenylethylamine degradation I: 1, 13
- the visual cycle I (vertebrates): 1, 8
- superpathway of sulfide oxidation (Acidithiobacillus ferrooxidans): 1, 0
- L-dopa degradation: 1, 1
- peptidoglycan biosynthesis III (mycobacteria): 1, 1
- homocarnosine biosynthesis: 1, 7
- caffeoylglucarate biosynthesis: 1, 1
- trans-caffeate degradation (aerobic): 1, 1
- suberin monomers biosynthesis: 1, 1
- pyridoxal 5'-phosphate biosynthesis II: 1, 3
- peptidoglycan biosynthesis V (beta-lactam resistance): 1, 1
- eumelanin biosynthesis: 1, 0
- phloridzin biosynthesis: 1, 4
- 8-amino-7-oxononanoate biosynthesis II: 1, 3
- 8-amino-7-oxononanoate biosynthesis I: 1, 3
- 8-amino-7-oxononanoate biosynthesis IV: 1, 3
- sulfolactate degradation I: 1, 2
- sulfolactate degradation III: 1, 4
- coenzyme M biosynthesis II: 1, 4
- juvenile hormone III biosynthesis I: 1, 1
- neurosporaxanthin biosynthesis: 1, 2
- L-ascorbate degradation IV: 1, 4
- neolacto-series glycosphingolipids biosynthesis: 1, 1
- rhamnogalacturonan type I degradation II (bacteria): 1, 6
- sulfoquinovosyl diacylglycerol biosynthesis: 1, 3
- galactolipid biosynthesis II: 1, 4
- carotenoid cleavage: 1, 1
- tRNA-uridine 2-thiolation (cytoplasmic): 1, 4
- fatty acid beta-oxidation V (unsaturated, odd number, di-isomerase-dependent): 1, 3
- retinoate biosynthesis I: 1, 3
- L-alanine biosynthesis III: 1, 6
- thiamine diphosphate biosynthesis II (Bacillus): 1, 2
- thiamine diphosphate biosynthesis I (E. coli): 1, 2
- base-degraded thiamine salvage: 1, 4
- selenate reduction: 1, 4
- lipoate salvage II: 1, 1
- heptadecane biosynthesis: 1, 1
- N1-methyl-N3-aminocarboxypropyl-pseudouridine-modified rRNA biosynthesis: 1, 1
- icosapentaenoate biosynthesis II (6-desaturase, mammals): 1, 2
- ginsenosides biosynthesis: 1, 2
- 5-deoxystrigol biosynthesis: 1, 1
- 4-hydroxy-2-nonenal detoxification: 1, 2
- quercetin glucoside degradation (Allium): 1, 3
- phosphatidylserine biosynthesis II: 1, 3
- phosphatidylethanolamine biosynthesis III: 1, 3
- 7-dehydroporiferasterol biosynthesis: 1, 2
- tunicamycin biosynthesis: 1, 15
- indole-3-acetate biosynthesis V (bacteria and fungi): 1, 2
- indole glucosinolate activation (herbivore attack): 1, 2
- ginkgotoxin biosynthesis: 1, 4
- tetrahydropteridine recycling: 1, 4
- methylwyosine biosynthesis: 1, 1
- Escherichia coli serotype O:86 O antigen biosynthesis: 1, 13
- Escherichia coli serotype O:127 O antigen biosynthesis: 1, 13
- beta-D-glucuronide and D-glucuronate degradation: 1, 0
- oleate beta-oxidation (reductase-dependent, yeast): 1, 3
- UDP-alpha-D-galacturonate biosynthesis II (from D-galacturonate): 1, 0
- D-galacturonate degradation IV: 1, 0
- lincomycin A biosynthesis: 1, 0
- bombykol biosynthesis: 1, 4
- protein O-[N-acetyl]-glucosylation: 1, 19
- nitrate reduction IX (dissimilatory): 1, 11
- glycerol-3-phosphate to hydrogen peroxide electron transport: 1, 11
- nitrate reduction I (denitrification): 1, 5
- stigma estolide biosynthesis: 1, 10
- sulfide oxidation III (to sulfite): 1, 0
- sulfur oxidation I (aerobic): 1, 0
- protein N-glycosylation (Haloferax volcanii): 1, 3
- L-cysteine biosynthesis II (tRNA-dependent): 1, 11
- tRNA-uridine 2-thiolation (mammalian mitochondria): 1, 3
- geraniol biosynthesis (cytosol): 1, 1
- chlorophyll a degradation I: 1, 0
- chlorophyll a degradation II: 1, 0
- bacteriochlorophyll b biosynthesis: 1, 1
- phycoviolobilin biosynthesis: 1, 1
- heme degradation II: 1, 1
- phycoerythrobilin biosynthesis II: 1, 1
- phycocyanobilin biosynthesis: 1, 1
- acetone degradation I (to methylglyoxal): 1, 0
- glyphosate degradation II: 1, 1
- lupulone and humulone biosynthesis: 1, 5
- colupulone and cohumulone biosynthesis: 1, 5
- adlupulone and adhumulone biosynthesis: 1, 5
- D-erythronate degradation II: 1, 1
- formate to nitrite electron transfer: 1, 12
- thiosulfate oxidation III (multienzyme complex): 1, 2
- firefly bioluminescence: 1, 2
- flexixanthin biosynthesis: 1, 1
- adenosylcobinamide-GDP salvage from cobinamide I: 1, 0
- adenosylcobinamideGDP salvage from cobinamide II: 1, 0
- ricinoleate biosynthesis: 1, 4
- petrobactin biosynthesis: 1, 2
- S-(6-hydroxy-4-methylhexan-4-yl)-L-cysteinylglycine degradation: 1, 10
- cellulose degradation II (fungi): 1, 10
- ceramide degradation by alpha-oxidation: 1, 1
- lipid IVA biosynthesis (P. putida): 1, 1
- fructosyllysine and glucosyllysine metabolism: 1, 0
- arsenite methylation (bacterial): 1, 0
- chlorophyll a2 biosynthesis: 1, 1
- chlorophyll b2 biosynthesis: 1, 2
- L-ascorbate degradation V: 1, 0
- bis(guanylyl molybdopterin) cofactor sulfurylation: 1, 6
- cyanophycin metabolism: 1, 1
- valproate beta-oxidation: 1, 1
- Salmonella enterica serotype O:13 O antigen biosynthesis: 1, 13
- lipid IVA biosynthesis (P. gingivalis): 1, 1
- lipid IVA biosynthesis (generic): 1, 1
- S-(2-succinyl)-L-cysteine degradation: 1, 0
- protocatechuate degradation I (meta-cleavage pathway): 1, 1
- gallate degradation II: 1, 1
- methylgallate degradation: 1, 1
- gallate degradation I: 1, 1
- capsiconiate biosynthesis: 1, 1
- beta-alanine degradation I: 1, 4
- beta-alanine degradation II: 1, 4
- isoflavonoid biosynthesis I: 1, 6
- echinatin biosynthesis: 1, 6
- canavanine degradation: 1, 9
- ammonia oxidation III: 1, 0
- glutamate removal from folates: 1, 1
- alkane oxidation: 1, 4
- bacteriochlorophyll c biosynthesis: 1, 1
- bacteriochlorophyll d biosynthesis: 1, 1
- bacteriochlorophyll e biosynthesis: 1, 1
- phosphatidylcholine resynthesis via glycerophosphocholine: 1, 5
- diacylglycerol biosynthesis (PUFA enrichment in oilseed): 1, 5
- NAD salvage pathway III (to nicotinamide riboside): 1, 11
- putrescine degradation IV: 1, 0
- L-asparagine degradation II: 1, 4
- volatile benzenoid biosynthesis I (ester formation): 1, 1
- volatile esters biosynthesis (during fruit ripening): 1, 1
- salicortin biosynthesis: 1, 1
- benzoate biosynthesis I (CoA-dependent, beta-oxidative): 1, 1
- abscisic acid biosynthesis: 1, 4
- sterculate biosynthesis: 1, 2
- pinobanksin biosynthesis: 1, 6
- phytol salvage pathway: 1, 1
- L-ascorbate biosynthesis II (L-gulose pathway): 1, 2
- GDP-L-galactose biosynthesis: 1, 2
- acyl-[acyl-carrier protein] thioesterase pathway: 1, 5
- long-chain fatty acid activation: 1, 26
- alkane biosynthesis II: 1, 26
- lactucaxanthin biosynthesis: 1, 1
- cardiolipin and phosphatidylethanolamine biosynthesis (Xanthomonas): 1, 1
- L-lysine degradation VIII: 1, 0
- L-lysine degradation VI: 1, 0
- L-lysine degradation IX: 1, 0
- L-lysine degradation IV: 1, 2
- L-lysine degradation X: 1, 2
- L-lysine degradation III: 1, 2
- L-lysine degradation I: 1, 2
- bis(tungstenpterin) cofactor biosynthesis: 1, 6
- molybdenum cofactor sulfulylation (eukaryotes): 1, 3
- betalamic acid biosynthesis: 1, 1
- betacyanin biosynthesis: 1, 0
- L-tryptophan degradation I (via anthranilate): 1, 1
- diethylphosphate degradation: 1, 3
- 4-nitrotoluene degradation II: 1, 3
- alliin metabolism: 1, 0
- propanethial S-oxide biosynthesis: 1, 0
- (Z)-phenylmethanethial S-oxide biosynthesis: 1, 0
- methiin metabolism: 1, 0
- ethiin metabolism: 1, 0
- isopropylamine degradation: 1, 9
- peptidoglycan biosynthesis IV (Enterococcus faecium): 1, 1
- peptidoglycan biosynthesis II (staphylococci): 1, 1
- itaconate degradation: 1, 2
- di-trans,poly-cis-undecaprenyl phosphate biosynthesis: 1, 5
- beta-alanine biosynthesis IV: 1, 6
- spermine and spermidine degradation III: 1, 6
- 3,5-dimethoxytoluene biosynthesis: 1, 1
- glutaminyl-tRNAgln biosynthesis via transamidation: 1, 1
- oleate biosynthesis IV (anaerobic): 1, 1
- mycobacterial sulfolipid biosynthesis: 1, 5
- palmitoleate biosynthesis II (plants and bacteria): 1, 5
- stearate biosynthesis III (fungi): 1, 6
- sporopollenin precursors biosynthesis: 1, 6
- (5Z)-dodecenoate biosynthesis I: 1, 1
- linoleate biosynthesis I (plants): 1, 11
- dimorphecolate biosynthesis: 1, 11
- dimethylsulfoniopropanoate biosynthesis I (Wollastonia): 1, 2
- dimethylsulfoniopropanoate biosynthesis II (Spartina): 1, 2
- arsenate detoxification III: 1, 5
- arsenic detoxification (plants): 1, 5
- alginate biosynthesis II (bacterial): 1, 11
- alginate biosynthesis I (algal): 1, 11
- 3,5-dichlorocatechol degradation: 1, 4
- 3-chlorocatechol degradation I (ortho): 1, 4
- 4,5-dichlorocatechol degradation: 1, 4
- 3,4,6-trichlorocatechol degradation: 1, 4
- CMP-N-acetylneuraminate biosynthesis II (bacteria): 1, 1
- queuosine biosynthesis III (queuosine salvage): 1, 5
- DIBOA-glucoside biosynthesis: 1, 4
- taurine degradation IV: 1, 1
- detoxification of reactive carbonyls in chloroplasts: 1, 8
- methylglyoxal degradation III: 1, 8
- candicidin biosynthesis: 1, 13
- cyanuric acid degradation I: 1, 0
- uracil degradation III: 1, 0
- cyanuric acid degradation II: 1, 0
- urea degradation I: 1, 0
- allantoin degradation IV (anaerobic): 1, 0
- glycerol-3-phosphate to cytochrome bo oxidase electron transfer: 1, 11
- 4-aminobutanoate degradation III: 1, 2
- fucose degradation: 1, 1
- L-fucose degradation II: 1, 1
- NADH to cytochrome bo oxidase electron transfer II: 1, 27
- nitrate reduction VIIIb (dissimilatory): 1, 27
- NADH to cytochrome bd oxidase electron transfer II: 1, 27
- cis-zeatin biosynthesis: 1, 1
- methylphosphonate degradation I: 1, 4
- guaiacol biosynthesis: 1, 3
- actinorhodin biosynthesis: 1, 11
- lutein biosynthesis: 1, 1
- okenone biosynthesis: 1, 1
- chlorobactene biosynthesis: 1, 1
- chlorophyll a biosynthesis III: 1, 1
- succinate to plastoquinol oxidase: 1, 6
- lipid IVA biosynthesis (2,3-diamino-2,3-dideoxy-D-glucopyranose-containing): 1, 1
- lipid IVA biosynthesis (H. pylori): 1, 1
- serotonin and melatonin biosynthesis: 1, 8
- catecholamine biosynthesis: 1, 8
- betaxanthin biosynthesis (via dopamine): 1, 8
- L-dopa degradation II (bacterial): 1, 8
- hypotaurine degradation: 1, 13
- sterol biosynthesis (methylotrophs): 1, 2
- aspirin triggered resolvin E biosynthesis: 1, 2
- L-phenylalanine degradation I (aerobic): 1, 1
- L-tyrosine biosynthesis IV: 1, 1
- nicotine degradation IV: 1, 11
- aromatic biogenic amine degradation (bacteria): 1, 9
- indole-3-acetate biosynthesis I: 1, 1
- indole-3-acetate biosynthesis III (bacteria): 1, 3
- indole-3-acetate biosynthesis IV (bacteria): 1, 3
- cuticular wax biosynthesis: 1, 9
- superpathway of methylsalicylate metabolism: 1, 3
- S-adenosyl-L-methionine biosynthesis: 1, 1
- salicylate degradation I: 1, 5
- creatinine degradation II: 1, 1
- sedoheptulose bisphosphate bypass: 1, 14
- D-cycloserine biosynthesis: 1, 7
- N-3-oxalyl-L-2,3-diaminopropanoate biosynthesis: 1, 7
- siroheme biosynthesis: 1, 1
- superpathway of polyamine biosynthesis II: 1, 3
- indolmycin biosynthesis: 1, 0
- epoxysqualene biosynthesis: 1, 1
- pyruvate fermentation to acetate VI: 1, 2
- succinate to cytochrome bd oxidase electron transfer: 1, 6
- succinate to cytochrome bo oxidase electron transfer: 1, 6
- 4-aminobutanoate degradation IV: 1, 1
- N-methylpyrrolidone degradation: 1, 1
- 4-aminobutanoate degradation I: 1, 1
- 4-aminobutanoate degradation II: 1, 2
- 4-hydroxyphenylacetate degradation: 1, 2
- nicotine degradation II (pyrrolidine pathway): 1, 2
- dissimilatory sulfate reduction I (to hydrogen sufide)): 1, 6
- sulfite oxidation III: 1, 6
- sulfite oxidation II: 1, 4
- sulfite oxidation IV: 1, 2
- lipid IVA biosynthesis: 1, 1
- thiamine salvage III: 1, 3
- acyl-CoA hydrolysis: 1, 12
- sulfur volatiles biosynthesis: 1, 1
- thioredoxin pathway: 1, 39
- thiosulfate disproportionation IV (rhodanese): 1, 10
- L-threonine degradation V: 1, 8
- L-threonine degradation IV: 1, 3
- glycine biosynthesis IV: 1, 3
- hexaprenyl diphosphate biosynthesis: 1, 3
- oleandomycin activation/inactivation: 1, 10
- trehalose biosynthesis III: 1, 17
- superpathway of hyoscyamine (atropine) and scopolamine biosynthesis: 1, 3
- tropane alkaloids biosynthesis: 1, 3
- calystegine biosynthesis: 1, 2
- L-tryptophan degradation XIII (Stickland reaction): 1, 4
- L-tryptophan degradation VIII (to tryptophol): 1, 4
- L-tryptophan degradation IV (via indole-3-lactate): 1, 4
- indole-3-acetate biosynthesis VI (bacteria): 1, 4
- L-tyrosine degradation V (Stickland reaction): 1, 8
- atromentin biosynthesis: 1, 8
- 4-hydroxyphenylpyruvate biosynthesis: 1, 8
- 4-hydroxybenzoate biosynthesis I (eukaryotes): 1, 8
- L-tyrosine degradation II: 1, 8
- L-tyrosine degradation IV (to 4-methylphenol): 1, 8
- (S)-reticuline biosynthesis II: 1, 8
- hydroxycinnamic acid tyramine amides biosynthesis: 1, 8
- Amaryllidacea alkaloids biosynthesis: 1, 8
- methanofuran biosynthesis: 1, 8
- octopamine biosynthesis: 1, 8
- UDP-beta-L-arabinose biosynthesis I (from UDP-alpha-D-xylose): 1, 2
- UDP-beta-L-rhamnose biosynthesis: 1, 2
- UDP-alpha-D-galacturonate biosynthesis I (from UDP-D-glucuronate): 1, 4
- UDP-alpha-D-xylose biosynthesis: 1, 5
- Salmonella enterica serotype O:54 O antigen biosynthesis: 1, 1
- poly(glycerol phosphate) wall teichoic acid biosynthesis: 1, 1
- Escherichia coli serotype O:1B/Salmonella enterica serotype O:42 O antigen biosynthesis: 1, 1
- poly(3-O-beta-D-glucopyranosyl-N-acetylgalactosamine 1-phosphate) wall teichoic acid biosynthesis: 1, 1
- Escherichia coli serotype O:85/Salmonella enterica serotype O:17 O antigen biosynthesis: 1, 1
- mycolyl-arabinogalactan-peptidoglycan complex biosynthesis: 1, 3
- UDP-alpha-D-galactose biosynthesis: 1, 3
- superpathway of UDP-glucose-derived O-antigen building blocks biosynthesis: 1, 3
- colanic acid building blocks biosynthesis: 1, 3
- UDP-N-acetylmuramoyl-pentapeptide biosynthesis I (meso-diaminopimelate containing): 1, 3
- UDP-N-acetylmuramoyl-pentapeptide biosynthesis III (meso-diaminopimelate containing): 1, 3
- UDP-N-acetylmuramoyl-pentapeptide biosynthesis II (lysine-containing): 1, 3
- teichuronic acid biosynthesis (B. subtilis 168): 1, 5
- UDP-alpha-D-glucuronate biosynthesis (from UDP-glucose): 1, 5
- pyrimidine nucleobases salvage I: 1, 6
- urea degradation II: 1, 1
- D-arabitol degradation: 1, 6
- D-xylose degradation I: 1, 6